# Pantothenate and CoA biosynthesis - Sphingobacterium sp. 21
KEGG pathway shg00770
Organism: Sphingobacterium sp. 21 (Prokaryotes > Bacteria > Bacteroidota > Sphingobacterium)
The steps and any description are KEGG's general ones. This genome's genes are matched to them by orthology.
Class: Metabolism > Metabolism of cofactors and vitamins

Pantothenate biosynthesis, valine/L-aspartate => pantothenate (module M00119, complete in this genome):
1. L-Valine <=> 3-Methyl-2-oxobutanoic acid. L-Valine + 2-Oxoglutarate <=> 3-Methyl-2-oxobutanoic acid + L-Glutamate (R01214, EC 2.6.1.42). Catalysed by branched-chain amino acid aminotransferase: Sph21_0743, Sph21_3549.
2. 3-Methyl-2-oxobutanoic acid => 2-Dehydropantoate. 5,10-Methylenetetrahydrofolate + 3-Methyl-2-oxobutanoic acid + H2O <=> Tetrahydrofolate + 2-Dehydropantoate (R01226, EC 2.1.2.11). Catalysed by 3-methyl-2-oxobutanoate hydroxymethyltransferase: Sph21_0317.
3. 2-Dehydropantoate <=> (R)-Pantoate. (R)-Pantoate + NADP+ <=> 2-Dehydropantoate + NADPH + H+ (R02472, EC 1.1.1.169). Catalysed by 2-dehydropantoate 2-reductase: Sph21_4591.
4. New starting compound: L-Aspartate => beta-Alanine. L-Aspartate <=> beta-Alanine + CO2 (R00489, EC 4.1.1.11). Catalysed by aspartate 1-decarboxylase: Sph21_1637.
5. (R)-Pantoate + beta-Alanine => Pantothenate. ATP + (R)-Pantoate + beta-Alanine <=> AMP + Diphosphate + Pantothenate (R02473, EC 6.3.2.1). Catalysed by pantoate--beta-alanine ligase: Sph21_1636.

Coenzyme A biosynthesis, pantothenate => CoA (module M00120, complete in this genome):
1. Pantothenate => D-4'-Phosphopantothenate. ATP + Pantothenate <=> ADP + D-4'-Phosphopantothenate (R03018, EC 2.7.1.33). Catalysed by type I pantothenate kinase: Sph21_3443.
2. D-4'-Phosphopantothenate => (R)-4'-Phosphopantothenoyl-L-cysteine. CTP + D-4'-Phosphopantothenate + L-Cysteine <=> CMP + Diphosphate + (R)-4'-Phosphopantothenoyl-L-cysteine (R04231, EC 6.3.2.5). Catalysed by phosphopantothenoylcysteine decarboxylase / phosphopantothenate---cysteine ligase: Sph21_1762.
3. (R)-4'-Phosphopantothenoyl-L-cysteine => Pantetheine 4'-phosphate. (R)-4'-Phosphopantothenoyl-L-cysteine <=> Pantetheine 4'-phosphate + CO2 (R03269, EC 4.1.1.36). Catalysed by phosphopantothenoylcysteine decarboxylase / phosphopantothenate---cysteine ligase: Sph21_1762.
4. Pantetheine 4'-phosphate <=> Dephospho-CoA. ATP + Pantetheine 4'-phosphate <=> Diphosphate + Dephospho-CoA (R03035, EC 2.7.7.3). Catalysed by pantetheine-phosphate adenylyltransferase: Sph21_3153.
5. Dephospho-CoA => CoA. ATP + Dephospho-CoA <=> ADP + CoA (R00130, EC 2.7.1.24). Catalysed by dephospho-CoA kinase: Sph21_4003.

Further reactions:
- CoA + Apo-[acyl-carrier protein] => Acyl-carrier protein + Adenosine 3',5'-bisphosphate. CoA + Apo-[acyl-carrier protein] <=> Adenosine 3',5'-bisphosphate + Acyl-carrier protein (R01625, EC 2.7.8.-). Catalysed by 4'-phosphopantetheinyl transferase: Sph21_0680, Sph21_1260.
- Pyruvate => (S)-2-Acetolactate. (S)-2-Acetolactate + CO2 <=> 2 Pyruvate (R00226, EC 2.2.1.6). Catalysed by acetolactate synthase I/II/III large subunit: Sph21_2289; acetolactate synthase I/III small subunit: Sph21_2287.
- (S)-2-Acetolactate => (R)-2,3-Dihydroxy-3-methylbutanoate. (R)-2,3-Dihydroxy-3-methylbutanoate + NADP+ <=> (S)-2-Acetolactate + NADPH + H+ (R04439, EC 1.1.1.86). Catalysed by ketol-acid reductoisomerase: Sph21_2285.
- (R)-2,3-Dihydroxy-3-methylbutanoate => 3-Methyl-2-oxobutanoic acid. (R)-2,3-Dihydroxy-3-methylbutanoate <=> 3-Methyl-2-oxobutanoic acid + H2O (R04441, EC 4.2.1.9). Catalysed by dihydroxy-acid dehydratase: Sph21_2290.
- Pantetheine => Pantetheine 4'-phosphate. ATP + Pantetheine <=> ADP + Pantetheine 4'-phosphate (R02971, EC 2.7.1.33). Catalysed by type I pantothenate kinase: Sph21_3443.
- N-((R)-Pantothenoyl)-L-cysteine => (R)-4'-Phosphopantothenoyl-L-cysteine. ATP + N-((R)-Pantothenoyl)-L-cysteine <=> ADP + (R)-4'-Phosphopantothenoyl-L-cysteine (R04391, EC 2.7.1.33). Catalysed by type I pantothenate kinase: Sph21_3443.

Compounds on the reference map, across all species:
CoA; Pyruvate; L-Aspartate; Adenosine 3',5'-bisphosphate; L-Cysteine; beta-Alanine; Uracil; 3-Methyl-2-oxobutanoic acid; L-Valine; Acyl-carrier protein; 5,6-Dihydrouracil; (R)-Pantoate; Spermine; Pantetheine; Pantothenate; Dephospho-CoA; 2-Dehydropantoate; (R)-4-Dehydropantoate; (R)-3,3-Dimethylmalate; Pantetheine 4'-phosphate; 3-Ureidopropionate; D-4'-Phosphopantothenate; Apo-[acyl-carrier protein]; N-((R)-Pantothenoyl)-L-cysteine; (R)-2,3-Dihydroxy-3-methylbutanoate; (R)-4'-Phosphopantothenoyl-L-cysteine; 3-Aminopropanal; Pantothenol; (S)-2-Acetolactate; (R)-4-Phosphopantoate

Modules complete in this genome:
- Valine/isoleucine biosynthesis, pyruvate => valine / 2-oxobutanoate => isoleucine (M00019)
- Pantothenate biosynthesis, valine/L-aspartate => pantothenate (M00119)
- Coenzyme A biosynthesis, pantothenate => CoA (M00120)

Related pathways:
- Glycolysis / Gluconeogenesis; Pyrimidine metabolism; Alanine, aspartate and glutamate metabolism; Cysteine and methionine metabolism; Arginine and proline metabolism; beta-Alanine metabolism; Propanoate metabolism
